Glyoxylate Metabolism in an organism or community that the file does not name
Subsystem of lane121s003986_megahit (franciscozorrilla/soil_auxo), a genome-scale metabolic model of an organism or community that the file does not name. It holds 3 reactions and 1 gene.
The model file names no subsystems; reactions are grouped by the subsystem or pathway that their identifiers have in BiGG, VMH, KEGG or MetaCyc, so a group may be only a fragment of its pathway.

reaction | equation | compartment | EC | gene rule | PMID
DHGLYH: Dehydroglycine Hydratase | Dehydroglycine + H2O + H+ -> Glyoxylate + Ammonium | cytosol | - | none (spontaneous) | -
GLYCLTDx: Glycolate dehydrogenase (NAD) | Glyoxylate + H+ + NADH -> Glycolate + NAD+ | cytosol | 1.1.1.26, 1.1.1.29, 1.1.1.79 | k141_62_flag_0_multi_264_0199_len_759741_347 | -
GLYCLTDy: Glycolate dehydrogenase (NADP) | Glyoxylate + H+ + NADPH -> Glycolate + NADP+ | cytosol | 1.1.1.79 | k141_62_flag_0_multi_264_0199_len_759741_347 | -